Ubiquinone and other terpenoid-quinone biosynthesis in Escherichia coli EC1850
Subsystem of AGORA2 Escherichia coli EC1850, a genome-scale metabolic model of Escherichia coli EC1850, version 2.01. It holds 28 reactions and 18 genes.

- 2-Octaprenyl-3-methyl-6-methoxy-1,4-benzoquinone + NADPH + O2 → H2O + NADP+ + 2-Octaprenyl-3-methyl-5-hydroxy-6-methoxy-1,4-benzoquinone in the cytosol. oxidoreductase (EC 1.14.13.-), encoded by 1005545.3.873_16.peg. MetaNetX MNXR60025.
- S-Adenosyl-L-methionine + 2-Octaprenyl-3-methyl-5-hydroxy-6-methoxy-1,4-benzoquinone ⇌ S-Adenosyl-L-homocysteine + Ubiquinone-8 in the cytosol. 3-demethylubiquinone-9 3-o-methyltransferase (EC 2.1.1.64), encoded by 1005545.3.3085_11.peg or 1005545.3.3085_11.peg. MetaNetX MNXR85363.
- S-Adenosyl-L-homocysteine + Menaquinol 7 + NADP+ → 2-Demethylmenaquinone 7 + S-Adenosyl-L-methionine + NADPH in the cytosol. S-adenosylmethione,2-demthylmenaquinone methyltransferase (menaquinone 7), no gene assigned. MetaNetX MNXR93929.
- 2-Demethylmenaquinone 7 + CO2 + NADH + Diphosphate → 1,4-Dihydroxy-2-naphthoate + all-trans-Heptaprenyl diphosphate + NAD+ in the cytosol. 1,4-dihydroxy-2-naphthoate polyprenyltransferase (EC 2.5.1.74), no gene assigned. MetaNetX MNXR79883.
- 1,4-Dihydroxy-2-naphthoate + Phytyl diphosphate ⇌ CO2 + Demethylphylloquinone + H+ + Diphosphate in the cytosol. 1,4-dihydroxy-2-naphthoate octaprenyltransferase (EC 2.5.1.74), encoded by WP_001308187.1. MetaNetX MNXR74896.
- 1,4-Dihydroxy-2-naphthoate + all-trans-Octaprenyl diphosphate → 2-Demethylmenaquinone 8 + CO2 + H+ + Diphosphate in the cytosol. 1,4-dihydroxy-2-naphthoate octaprenyltransferase, encoded by 1005545.3.4974.peg.
- 2-Demethylmenaquinone 8 + S-Adenosyl-L-methionine ⇌ S-Adenosyl-L-homocysteine + H+ + Menaquinone 8 in the cytosol. S-adenosylmethione:2-demthylmenaquinone methyltransferase (menaquinone 8), encoded by 1005545.3.4867.peg. MetaNetX MNXR68360.
- 1,4-Dihydroxy-2-naphthoate + H+ + all-trans-Octaprenyl diphosphate → 2-Demethylmenaquinol 8 + CO2 + Diphosphate in the cytosol. 1,4-dihydroxy-2-naphthoate octaprenyltransferase (EC 2.5.1.74), encoded by WP_001308187.1. MetaNetX MNXR55224.
- 2-Demethylmenaquinol 8 + S-Adenosyl-L-methionine → S-Adenosyl-L-homocysteine + H+ + Menaquinol 8 in the cytosol. S-adenosylmethione:2-demthylmenaquinole methyltransferase (menaquinone 8) (EC 2.1.1.163), no gene assigned. MetaNetX MNXR710.
- 2-Octaprenyl-3-methyl-5-hydroxy-6-methoxy-1,4-benzoquinol + S-Adenosyl-L-methionine → S-Adenosyl-L-homocysteine + H+ + Ubiquinol-8 in the cytosol. 3-Dimethylubiquinonol 3-methyltransferase (EC 2.1.1.64), no gene assigned. MetaNetX MNXR1632.
- 2-Octaprenyl-6-hydroxyphenol + S-Adenosyl-L-methionine → 2-Octaprenyl-6-methoxyphenol + S-Adenosyl-L-homocysteine + H+ in the cytosol. 2-octaprenyl-6-hydroxyphenol methylase (EC 2.1.1.222, 2.1.1.64), encoded by 1005545.3.3085_11.peg or 1005545.3.3085_11.peg. MetaNetX MNXR3953.
- 2-Octaprenyl-6-methoxyphenol + O2 → 2-Octaprenyl-6-methoxy-1,4-benzoquinone + H2O in the cytosol. 2-octaprenyl-6-methoxyphenol hydroxylase (EC 1.14.13.-), encoded by 1005545.3.3850.peg. MetaNetX MNXR80794.
- 2-Octaprenyl-6-methoxyphenol + 2 ATP + 3 H2O + NAD+ → 2-Octaprenyl-6-methoxy-1,4-benzoquinol + 2 ADP + 3 H+ + NADH + 2 phosphate in the cytosol. 2-octaprenyl-6-methoxyphenol hydroxylase (anaerobic) (EC 1.14.13.-), no gene assigned.
- 2-Octaprenyl-6-methoxy-1,4-benzoquinol + S-Adenosyl-L-methionine → 2-Octaprenyl-3-methyl-6-methoxy- 1,4-benzoquinol + S-Adenosyl-L-homocysteine + H+ in the cytosol. 2-Octaprenyl-6-methoxy-benzoquinol methylase (EC 2.1.1.201), no gene assigned. MetaNetX MNXR69584.
- 2-Octaprenyl-3-methyl-6-methoxy- 1,4-benzoquinol + 2 ATP + 3 H2O + NAD+ → 2-Octaprenyl-3-methyl-5-hydroxy-6-methoxy-1,4-benzoquinol + 2 ADP + 3 H+ + NADH + 2 phosphate in the cytosol. 2-Octaprenyl-3-methyl-6-methoxy-1,4-benzoquinol hydroxylase (anaerobic) (EC 1.14.13.-), no gene assigned. MetaNetX MNXR69587.
- chorismate → 4-hydroxybenzoate + Pyruvate in the cytosol. Chorismate pyruvate lyase (EC 4.1.3.40), encoded by 1005545.3.5086_1.peg. MetaNetX MNXR1161.
- 4-hydroxybenzoate + all-trans-Octaprenyl diphosphate → 3-Octaprenyl-4-hydroxybenzoate + Diphosphate in the cytosol. Hydroxybenzoate octaprenyltransferase (EC 2.5.1.39), encoded by 1005545.3.5087_4.peg. MetaNetX MNXR55621.
- 3-Octaprenyl-4-hydroxybenzoate + H+ → 2-Octaprenylphenol + CO2 in the cytosol. Octaprenyl-hydroxybenzoate decarboxylase (EC 4.1.1.-), encoded by 1005545.3.4875_6.peg. MetaNetX MNXR3978.
- 2-Octaprenylphenol + 2 ATP + 3 H2O + NAD+ → 2-Octaprenyl-6-hydroxyphenol + 2 ADP + 3 H+ + NADH + 2 phosphate in the cytosol. 2-Octaprenylphenol hydroxylase (anaerobic), no gene assigned. MetaNetX MNXR3981.
- 2-Oxoglutarate + H+ + Isochorismate ⇌ 2-Succinyl-6-hydroxy-2,4-cyclohexadiene-1-carboxylate + CO2 + Pyruvate in the cytosol. 2 succinyl 6 hydroxy 2 4 cyclohexadiene 1 carboxylate synthase (EC 4.2.99.20, 2.2.1.9), no gene assigned. MetaNetX MNXR27537.
- 2-Succinyl-6-hydroxy-2,4-cyclohexadiene-1-carboxylate → H2O + o-Succinylbenzoate in the cytosol. O-succinylbenzoate-CoA synthase (EC 4.2.1.-), encoded by 1005545.3.3118.peg. MetaNetX MNXR4945.
- ATP + CoA + o-Succinylbenzoate → AMP + Diphosphate + O-Succinylbenzoyl-CoA in the cytosol. o-succinylbenzoate-CoA ligase (EC 6.2.1.26), encoded by 1005545.3.3117.peg. MetaNetX MNXR4944.
- H+ + O-Succinylbenzoyl-CoA → 1,4-Dihydroxy-2-naphthoyl-CoA + H2O in the cytosol. 1,4-dihydroxy-2-naphthoyl-CoA synthase, encoded by BB97_RS10635.
- 1,4-Dihydroxy-2-naphthoyl-CoA + H2O → CoA + 1,4-Dihydroxy-2-naphthoate + H+ in the cytosol. 1,4-dihydroxy-2-naphthoyl-CoA hydrolase, encoded by 1005545.3.2306.peg.
- O-Succinylbenzoyl-CoA → CoA + 1,4-Dihydroxy-2-naphthoate in the cytosol. naphthoate synthase (EC 4.1.3.36), encoded by 1005545.3.3119.peg. MetaNetX MNXR3857.
- chorismate ⇌ Isochorismate in the cytosol. isochorismate synthase (EC 5.4.99.6), encoded by 1005545.3.796.peg or 1005545.3.3122.peg. MetaNetX MNXR3070.
- 2-Oxoglutarate + H+ + Isochorismate → 2-Succinyl-5-enolpyruvyl-6-hydroxy-3-cyclohexene-1-carboxylate + CO2 in the cytosol. 2-succinyl-5-enolpyruvyl-6-hydroxy-3-cyclohexene-1-carboxylic-acid synthase (EC 2.2.1.9), encoded by 1005545.3.3121.peg. MetaNetX MNXR57284.
- 2-Succinyl-5-enolpyruvyl-6-hydroxy-3-cyclohexene-1-carboxylate → 2-Succinyl-6-hydroxy-2,4-cyclohexadiene-1-carboxylate + Pyruvate in the cytosol. 2-succinyl-6-hydroxy-2,4-cyclohexadiene-1-carboxylate synthase (EC 4.2.99.20), encoded by 1005545.3.3120.peg. MetaNetX MNXR57288.

Genes: 1005545.3.873_16.peg, 1005545.3.3850.peg, 1005545.3.4867.peg, 1005545.3.5086_1.peg, WP_001308187.1, 1005545.3.4974.peg, BB97_RS10635, 1005545.3.3085_11.peg, 1005545.3.5087_4.peg, 1005545.3.796.peg, 1005545.3.3122.peg, 1005545.3.2306.peg, 1005545.3.3119.peg, 1005545.3.4875_6.peg, 1005545.3.3121.peg, 1005545.3.3120.peg, 1005545.3.3117.peg, 1005545.3.3118.peg